AGORA2 Enterococcus faecalis SF21521: NAD metabolism
Organism: Enterococcus faecalis SF21521
11 reactions and 9 genes.

- ATP + NAD+ => ADP + H+ + NADP+ in the cytosol. NAD Kinase (EC 2.7.1.23), encoded by UMU_RS14810.
- dTTP + NAD+ => dTDP + H+ + NADP+ in the cytosol. NAD kinase (dTTP) (EC 2.7.1.23), encoded by UMU_RS14810.
- Hydrogen peroxide + H+ + NADH => 2 H2O + NAD+ in the cytosol. NADH peroxidase, encoded by UMU_RS11780.
- phosphate + N-Ribosylnicotinamide <=> H+ + Nicotinamide + alpha-D-Ribose 1-phosphate in the cytosol. Purine-Nucleoside Phosphorylase (EC 2.4.2.-, 2.4.2.1), encoded by (UMU_RS18585 or UMU_RS18590) or UMU_RS18585.
- H2O + Nicotinamide => Nicotinate + Ammonium in the cytosol. nicotinamidase (EC 3.5.1.19), encoded by UMU_RS17200.
- H+ + Nicotinate + 5-Phospho-alpha-D-ribose 1-diphosphate => Nicotinate D-ribonucleotide + Diphosphate in the cytosol. NAPRTase (EC 2.4.2.11), encoded by UMU_RS14595.
- ATP + H+ + Nicotinate D-ribonucleotide => Deamino-NAD+ + Diphosphate in the cytosol. Nicotinate-Nucleotide Adenylyltransferase (EC 2.7.7.1, 2.7.7.18), encoded by 1158668.3.2355_4.peg.
- ATP + Deamino-NAD+ + Ammonium => AMP + H+ + NAD+ + Diphosphate in the cytosol. NAD synthase (nh3) (EC 6.3.1.5, 6.3.5.1), encoded by 1158668.3.2108.peg.
- 5,6-Dimethylbenzimidazole + Nicotinate D-ribonucleotide => N1-(5-Phospho-alpha-D-ribosyl)-5,6-dimethylbenzimidazole + H+ + Nicotinate in the cytosol. Nicotinate-nucleotide dimethylbenzimidazole phosphoribosyltransferase (EC 2.4.2.21), no gene assigned.
- H+ + Nicotinate + alpha-D-Ribose 1-phosphate <=> Nicotinate D-ribonucleoside + phosphate in the cytosol. nucleotide phosphatase (EC 2.4.2.1), encoded by UMU_RS18585 or UMU_RS18590.
- H2O + Nicotinate D-ribonucleotide => Nicotinate D-ribonucleoside + phosphate in the cytosol. Nicotinate D-Ribonucleotide Phosphohydrolase (EC 3.1.3.-, 3.1.3.5), encoded by UMU_RS18195.